One subsystem of reduced_model_S29 (LewisLabUCSD/iCHO3K), a genome-scale metabolic model of an organism or community that the file does not name: 4 reactions and 3 genes.

reaction | equation | compartment | EC | gene rule | PMID
Itaconate--CoA ligase (GDP-forming), mitochondrial | CoA + gtp c10h12n5o14p3 + itaconate c5h4o4 ⇌ phosphate + gdp c10h12n5o11p2 + itaconyl coa c26h35n7o19p3s | mitochondrion | 6.2.1.4 | Suclg1 and Suclg2 | -
Itaconate--CoA ligase (ADP-forming), mitochondrial | CoA + atp c10h12n5o13p3 + itaconate c5h4o4 ⇌ adp c10h12n5o10p2 + phosphate + itaconyl coa c26h35n7o19p3s | mitochondrion | 6.2.1.5 | Suclg1 and Sucla2 | -
mesaconate--CoA ligase (ADP-forming), mitochondrial | CoA + atp c10h12n5o13p3 + mesaconate;(e)-2-methyl-2-butenedioic acid ⇌ adp c10h12n5o10p2 + phosphate + mesaconyl-coa | mitochondrion | - | Suclg1 and Sucla2 | -
mesaconate--CoA ligase (GDP-forming) | CoA + gtp c10h12n5o14p3 + mesaconate;(e)-2-methyl-2-butenedioic acid ⇌ phosphate + gdp c10h12n5o11p2 + mesaconyl-coa | mitochondrion | - | Suclg1 and Suclg2 | -

Genes: Suclg1, Suclg2, Sucla2

Subsystem: C5-BRANCHED DIBASIC ACID METABOLISM